# Microbial metabolism in diverse environments - Aerococcus urinaehominis
KEGG pathway auh01120
Organism: Aerococcus urinaehominis (Prokaryotes > Bacteria > Bacilli > Aerococcus)
Projected from a reference pathway through KEGG orthologs, so not all of it need apply to this organism.
Class: Pathway map

Pentose phosphate pathway, oxidative phase, glucose-6P => ribulose-5P (module M00006, complete in this genome):
1. beta-D-Glucose 6-phosphate <=> D-Glucono-1,5-lactone 6-phosphate. beta-D-Glucose 6-phosphate + NADP+ <=> D-Glucono-1,5-lactone 6-phosphate + NADPH + H+ (R02736, EC 1.1.1.363, 1.1.1.49). Catalysed by glucose-6-phosphate 1-dehydrogenase: AWM75_02475. Alternatively: beta-D-Glucose 6-phosphate + NAD+ <=> D-Glucono-1,5-lactone 6-phosphate + NADH + H+ (R10907, EC 1.1.1.363). Catalysed by glucose-6-phosphate 1-dehydrogenase: AWM75_02475.
2. D-Glucono-1,5-lactone 6-phosphate <=> 6-Phospho-D-gluconate. D-Glucono-1,5-lactone 6-phosphate + H2O <=> 6-Phospho-D-gluconate (R02035, EC 3.1.1.31). Catalysed by 6-phosphogluconolactonase: AWM75_01585.
3. 6-Phospho-D-gluconate <=> D-Ribulose 5-phosphate. 6-Phospho-D-gluconate + NADP+ <=> D-Ribulose 5-phosphate + CO2 + NADPH + H+ (R01528, EC 1.1.1.44). Catalysed by 6-phosphogluconate dehydrogenase: AWM75_06665. Alternatively: 6-Phospho-D-gluconate + NAD+ <=> D-Ribulose 5-phosphate + CO2 + NADH + H+ (R10221, EC 1.1.1.343). Catalysed by 6-phosphogluconate dehydrogenase: AWM75_06665.

Phosphate acetyltransferase-acetate kinase pathway, acetyl-CoA => acetate (module M00579, complete in this genome):
1. Acetyl-CoA <=> Acetyl phosphate. Acetyl-CoA + Orthophosphate <=> CoA + Acetyl phosphate (R00230, EC 2.3.1.8). Catalysed by phosphate acetyltransferase: eutD (AWM75_02315).
2. Acetyl phosphate <=> Acetate. ATP + Acetate <=> ADP + Acetyl phosphate (R00315, EC 2.7.2.1). Catalysed by acetate kinase: AWM75_07150.

Pentose phosphate pathway (Pentose phosphate cycle) (module M00004, partly present):
1. beta-D-Glucose 6-phosphate <=> D-Glucono-1,5-lactone 6-phosphate. Reaction R02736 (AWM75_02475), as in step 1 of module M00006. Alternatively: Reaction R10907 (AWM75_02475), as in step 1 of module M00006.
2. D-Glucono-1,5-lactone 6-phosphate <=> 6-Phospho-D-gluconate. Reaction R02035 (AWM75_01585), as in step 2 of module M00006.
3. 6-Phospho-D-gluconate <=> D-Ribulose 5-phosphate. Reaction R01528 (AWM75_06665), as in step 3 of module M00006. Alternatively: Reaction R10221 (AWM75_06665), as in step 3 of module M00006.
4. D-Ribulose 5-phosphate <=> D-Xylulose 5-phosphate (R01529, EC 5.1.3.1). Catalysed by ribulose-phosphate 3-epimerase: AWM75_02700, AWM75_07915.
5. From the product of step 3: D-Ribulose 5-phosphate <=> D-Ribose 5-phosphate. D-Ribose 5-phosphate <=> D-Ribulose 5-phosphate (R01056, EC 5.3.1.6). Catalysed by ribose 5-phosphate isomerase A: AWM75_01105.
6. D-Ribose 5-phosphate + D-Xylulose 5-phosphate <=> Sedoheptulose 7-phosphate + D-Glyceraldehyde 3-phosphate. Reaction R01641. No gene is listed for this step.
7. Sedoheptulose 7-phosphate + D-Glyceraldehyde 3-phosphate <=> D-Erythrose 4-phosphate + D-Fructose 6-phosphate. Reaction R08575. No gene is listed for this step.
8. D-Erythrose 4-phosphate + D-Xylulose 5-phosphate <=> D-Fructose 6-phosphate + D-Glyceraldehyde 3-phosphate. Reaction R01067. No gene is listed for this step.
9. D-Fructose 6-phosphate <=> alpha-D-Glucose 6-phosphate. alpha-D-Glucose 6-phosphate <=> D-Fructose 6-phosphate (R13199, EC 5.3.1.9). Catalysed by glucose-6-phosphate isomerase: pgi (AWM75_06915).
10. alpha-D-Glucose 6-phosphate <=> beta-D-Glucose 6-phosphate (R02739, EC 5.3.1.9). Catalysed by glucose-6-phosphate isomerase: pgi.

Semi-phosphorylative Entner-Doudoroff pathway, gluconate => glycerate-3P (module M00308, partly present):
1. D-Gluconic acid <=> 2-Dehydro-3-deoxy-D-gluconate. Reaction R01538. No gene is listed for this step.
2. 2-Dehydro-3-deoxy-D-gluconate <=> 2-Dehydro-3-deoxy-6-phospho-D-gluconate. ATP + 2-Dehydro-3-deoxy-D-gluconate <=> ADP + 2-Dehydro-3-deoxy-6-phospho-D-gluconate (R01541, EC 2.7.1.45). Catalysed by 2-dehydro-3-deoxygluconokinase: AWM75_03030.
3. 2-Dehydro-3-deoxy-6-phospho-D-gluconate <=> D-Glyceraldehyde 3-phosphate + Pyruvate (R05605, EC 4.1.2.14). Catalysed by 2-dehydro-3-deoxyphosphogluconate aldolase / (4S)-4-hydroxy-2-oxoglutarate aldolase: AWM75_03035.
4. D-Glyceraldehyde 3-phosphate <=> 3-Phospho-D-glyceroyl phosphate. D-Glyceraldehyde 3-phosphate + Orthophosphate + NAD+ <=> 3-Phospho-D-glyceroyl phosphate + NADH + H+ (R01061, EC 1.2.1.12). Catalysed by glyceraldehyde 3-phosphate dehydrogenase (phosphorylating): AWM75_01750.
5. 3-Phospho-D-glyceroyl phosphate <=> 3-Phospho-D-glycerate. ATP + 3-Phospho-D-glycerate <=> ADP + 3-Phospho-D-glyceroyl phosphate (R01512, EC 2.7.2.3). Catalysed by phosphoglycerate kinase: AWM75_01745.

Further reactions:
- Acetyl-CoA <=> Malonyl-CoA. ATP + Acetyl-CoA + HCO3- <=> ADP + Orthophosphate + Malonyl-CoA (R00742, EC 6.4.1.2). Catalysed by acetyl-CoA carboxylase, biotin carboxylase subunit: AWM75_00155; acetyl-CoA carboxylase carboxyl transferase subunit alpha: AWM75_00165; acetyl-CoA carboxylase carboxyl transferase subunit beta: AWM75_00160; acetyl-CoA carboxylase biotin carboxyl carrier protein: AWM75_00145.
- Fumarate <=> (S)-Malate. (S)-Malate <=> Fumarate + H2O (R01082, EC 4.2.1.2). Catalysed by fumarate hydratase, class II: AWM75_07565.
- Catechol <=> 2-Hydroxymuconate semialdehyde. Catechol + Oxygen <=> 2-Hydroxymuconate semialdehyde (R00816, EC 1.13.11.2). Catalysed by catechol 2,3-dioxygenase: AWM75_06660.
- Acetaldehyde <=> Acetyl-CoA. Acetaldehyde + CoA + NAD+ <=> Acetyl-CoA + NADH + H+ (R00228, EC 1.2.1.10). Catalysed by acetaldehyde dehydrogenase / alcohol dehydrogenase: AWM75_01495.
- 4-Methylcatechol <=> 2-Hydroxy-5-methyl-cis,cis-muconic semialdehyde. 4-Methylcatechol + Oxygen <=> 2-Hydroxy-5-methyl-cis,cis-muconic semialdehyde (R05295, EC 1.13.11.2). Catalysed by catechol 2,3-dioxygenase: AWM75_06660.
- Pyruvate <=> Oxaloacetate. ATP + Pyruvate + HCO3- <=> ADP + Orthophosphate + Oxaloacetate (R00344, EC 6.4.1.1). Catalysed by pyruvate carboxylase: AWM75_02880.
- (R)-3-Hydroxybutanoyl-CoA <=> Crotonoyl-CoA. (R)-3-Hydroxybutanoyl-CoA <=> Crotonoyl-CoA + H2O (R03027, EC 4.2.1.55). Catalysed by 3-hydroxybutyryl-CoA dehydratase: AWM75_06255.
- 2-Oxoglutarate <=> L-Glutamate. L-Glutamate + NADP+ + H2O <=> 2-Oxoglutarate + Ammonia + NADPH + H+ (R00248, EC 1.4.1.4). Catalysed by glutamate dehydrogenase (NADP+): AWM75_01025.
- D-Glyceraldehyde 3-phosphate <=> Glycerone phosphate (R01015, EC 5.3.1.1). Catalysed by triosephosphate isomerase (TIM): tpiA (AWM75_01740).
- D-Fructose 1,6-bisphosphate <=> D-Fructose 6-phosphate. D-Fructose 1,6-bisphosphate + H2O <=> D-Fructose 6-phosphate + Orthophosphate (R00762, EC 3.1.3.11). Catalysed by fructose-1,6-bisphosphatase III: AWM75_01695.
- Glycine <=> L-Serine. 5,10-Methylenetetrahydrofolate + Glycine + H2O <=> Tetrahydrofolate + L-Serine (R00945, EC 2.1.2.1). Catalysed by glycine hydroxymethyltransferase: glyA (AWM75_01555).
- Hydroxypyruvate <=> D-Glycerate. D-Glycerate + NAD+ <=> Hydroxypyruvate + NADH + H+ (R01388, EC 1.1.1.29). Catalysed by glycerate dehydrogenase: AWM75_04720.
- 2-Phospho-D-glycerate <=> Phosphoenolpyruvate. 2-Phospho-D-glycerate <=> Phosphoenolpyruvate + H2O (R00658, EC 4.2.1.11). Catalysed by enolase 1/2/3: eno (AWM75_01730).
- Formate + Tetrahydrofolate <=> 10-Formyltetrahydrofolate. Tetrahydrofolate + Formate + ATP <=> ADP + Orthophosphate + 10-Formyltetrahydrofolate (R00943, EC 6.3.4.3). Catalysed by formate--tetrahydrofolate ligase: AWM75_01245.
- 10-Formyltetrahydrofolate <=> 5,10-Methenyltetrahydrofolate. 5,10-Methenyltetrahydrofolate + H2O <=> 10-Formyltetrahydrofolate + H+ (R01655, EC 3.5.4.9). Catalysed by methylenetetrahydrofolate dehydrogenase (NADP+) / methenyltetrahydrofolate cyclohydrolase: AWM75_02125.
- 5,10-Methenyltetrahydrofolate <=> 5,10-Methylenetetrahydrofolate. 5,10-Methylenetetrahydrofolate + NADP+ <=> 5,10-Methenyltetrahydrofolate + NADPH (R01220, EC 1.5.1.5). Catalysed by methylenetetrahydrofolate dehydrogenase (NADP+) / methenyltetrahydrofolate cyclohydrolase: AWM75_02125.
- L-Aspartate <=> 4-Phospho-L-aspartate. ATP + L-Aspartate <=> ADP + 4-Phospho-L-aspartate (R00480, EC 2.7.2.4). Catalysed by aspartate kinase: AWM75_01600.
- 4-Phospho-L-aspartate <=> L-Aspartate 4-semialdehyde. L-Aspartate 4-semialdehyde + Orthophosphate + NADP+ <=> 4-Phospho-L-aspartate + NADPH + H+ (R02291, EC 1.2.1.11). Catalysed by aspartate-semialdehyde dehydrogenase: AWM75_02765.
- D-Galacturonate <=> D-Tagaturonate (R01983, EC 5.3.1.12). Catalysed by glucuronate isomerase: AWM75_03025.
- D-arabino-Hex-3-ulose 6-phosphate <=> D-Fructose 6-phosphate (R05339, EC 5.3.1.27). Catalysed by 6-phospho-3-hexuloisomerase: AWM75_07920.
- D-Fructose 6-phosphate <=> D-Fructose 1,6-bisphosphate. ATP + D-Fructose 6-phosphate <=> ADP + D-Fructose 1,6-bisphosphate (R00756, EC 2.7.1.11). Catalysed by 6-phosphofructokinase 1: AWM75_06745.
- Acetaldehyde <=> Acetate. Acetaldehyde + NAD+ + H2O <=> Acetate + NADH + H+ (R00710, EC 1.2.1.3). Catalysed by aldehyde dehydrogenase (NAD+): AWM75_04260.
- Glycolate <=> Glyoxylate. Glycolate + NAD+ <=> Glyoxylate + NADH + H+ (R00717, EC 1.1.1.29). Catalysed by glycerate dehydrogenase: AWM75_04720.
- Pyruvate <=> Phosphoenolpyruvate. ATP + Pyruvate <=> ADP + Phosphoenolpyruvate (R00200, EC 2.7.1.40). Catalysed by pyruvate kinase: AWM75_00445, AWM75_06750.
- Phosphonoacetaldehyde <=> Acetaldehyde. Phosphonoacetaldehyde + H2O <=> Acetaldehyde + Orthophosphate (R00747, EC 3.11.1.1). Catalysed by phosphonoacetaldehyde hydrolase: AWM75_00060.
- Pyruvate <=> Acetyl-CoA. Pyruvate + CoA + NAD+ <=> Acetyl-CoA + CO2 + NADH + H+ (R00209, EC 1.2.1.104). Catalysed by pyruvate dehydrogenase E1 component subunit alpha: AWM75_02935; pyruvate dehydrogenase E1 component subunit beta: AWM75_02930; dihydrolipoyl dehydrogenase: AWM75_02920; pyruvate dehydrogenase E2 component (dihydrolipoyllysine-residue acetyltransferase): AWM75_02925.
- Pyruvate <=> Acetyl-CoA. Acetyl-CoA + Formate <=> CoA + Pyruvate (R00212, EC 2.3.1.54). Catalysed by formate C-acetyltransferase: AWM75_01165.
- 2-Oxoglutarate <=> Succinyl-CoA. 2-Oxoglutarate + CoA + NAD+ <=> Succinyl-CoA + CO2 + NADH + H+ (R08549, EC 1.2.1.105). Catalysed by dihydrolipoyl dehydrogenase: AWM75_02920.
- 3-Phospho-D-glycerate <=> 3-Phosphonooxypyruvate. 3-Phospho-D-glycerate + NAD+ <=> 3-Phosphonooxypyruvate + NADH + H+ (R01513, EC 1.1.1.95). Catalysed by D-3-phosphoglycerate dehydrogenase / 2-oxoglutarate reductase: AWM75_01720.
- Glycerone phosphate <=> Methylglyoxal. Glycerone phosphate <=> Methylglyoxal + Orthophosphate (R01016, EC 4.2.3.3). Catalysed by methylglyoxal synthase: AWM75_02295.
- D-Fructose 6-phosphate <=> D-Erythrose 4-phosphate. D-Fructose 6-phosphate + Orthophosphate <=> Acetyl phosphate + D-Erythrose 4-phosphate + H2O (R00761, EC 4.1.2.22). Catalysed by xylulose-5-phosphate/fructose-6-phosphate phosphoketolase: AWM75_04600.
- D-Ribose 5-phosphate <=> 5-Phospho-alpha-D-ribose 1-diphosphate. ATP + D-Ribose 5-phosphate <=> AMP + 5-Phospho-alpha-D-ribose 1-diphosphate (R01049, EC 2.7.6.1). Catalysed by ribose-phosphate pyrophosphokinase: AWM75_03775.
- Glutaconyl-1-CoA <=> Crotonoyl-CoA. Glutaconyl-1-CoA <=> Crotonoyl-CoA + CO2 (R03028, EC 1.3.8.6, 7.2.4.5). Catalysed by carboxybiotin decarboxylase: AWM75_07085; glutaconyl-CoA/methylmalonyl-CoA decarboxylase subunit gamma: AWM75_07080.
- L-Serine <=> O-Acetyl-L-serine. L-Serine + Acetyl-CoA <=> O-Acetyl-L-serine + CoA (R00586, EC 2.3.1.30). Catalysed by serine O-acetyltransferase: AWM75_04310.
- Hydrogen sulfide + O-Acetyl-L-serine <=> Acetate + L-Cysteine. O-Acetyl-L-serine + Hydrogen sulfide <=> L-Cysteine + Acetate (R00897, EC 2.5.1.47). Catalysed by cysteine synthase: AWM75_00520, AWM75_03695.
- L-Serine <=> 5,10-Methylenetetrahydromethanopterin. L-Serine + 5,6,7,8-Tetrahydromethanopterin <=> 5,10-Methylenetetrahydromethanopterin + Glycine + H2O (R09099, EC 2.1.2.1). Catalysed by glycine hydroxymethyltransferase: glyA.
- 2-Phospho-D-glycerate <=> 3-Phospho-D-glycerate (R01518, EC 5.4.2.11, 5.4.2.12). Catalysed by 2,3-bisphosphoglycerate-dependent phosphoglycerate mutase: gpmA (AWM75_00845); 2,3-bisphosphoglycerate-independent phosphoglycerate mutase: AWM75_01735.
- alpha-D-Glucose 6-phosphate <=> beta-D-Fructose 6-phosphate (R02740, EC 5.3.1.9). Catalysed by glucose-6-phosphate isomerase: pgi.
- 3,4-Dihydroxybenzoate <=> 3-Carboxy-cis,cis-muconate. 3,4-Dihydroxybenzoate + Oxygen <=> 3-Carboxy-cis,cis-muconate (R01631, EC 1.13.11.3). Catalysed by protocatechuate 3,4-dioxygenase, alpha subunit: AWM75_00465.
- 2,3-Dihydroxytoluene <=> 2-Hydroxy-6-keto-2,4-heptadienoate. 2,3-Dihydroxytoluene + Oxygen <=> 2-Hydroxy-6-keto-2,4-heptadienoate (R04089, EC 1.13.11.2). Catalysed by catechol 2,3-dioxygenase: AWM75_06660.
- D-Gluconic acid <=> 6-Phospho-D-gluconate. ATP + D-Gluconic acid <=> ADP + 6-Phospho-D-gluconate (R01737, EC 2.7.1.12). Catalysed by gluconokinase: AWM75_02320.
- L-Aspartate 4-semialdehyde <=> (2S,4S)-4-Hydroxy-2,3,4,5-tetrahydrodipicolinate. L-Aspartate 4-semialdehyde + Pyruvate <=> (2S,4S)-4-Hydroxy-2,3,4,5-tetrahydrodipicolinate + H2O (R10147, EC 4.3.3.7). Catalysed by 4-hydroxy-tetrahydrodipicolinate synthase: AWM75_03095.
- Urea <=> HCO3- + Ammonia. Urea + 2 H2O <=> HCO3- + 2 Ammonia (R13420, EC 3.5.1.5). Catalysed by urease subunit alpha: ureC (AWM75_08105); urease subunit beta: AWM75_08100; urease subunit gamma: AWM75_08095.
- Ammonia <=> L-Glutamine. ATP + L-Glutamate + Ammonia <=> ADP + Orthophosphate + L-Glutamine (R00253, EC 6.3.1.2). Catalysed by glutamine synthetase: AWM75_05740.
- Acrylic acid <=> Acrylamide. Acrylic acid + Ammonia <=> Acrylamide + H2O (R05551, EC 3.5.1.4). Catalysed by amidase: AWM75_00745.
- 3'-Phosphoadenylyl sulfate <=> Adenylyl sulfate. 3'-Phosphoadenylyl sulfate + H2O <=> Adenylyl sulfate + Orthophosphate (R00508, EC 3.1.3.7). Catalysed by bifunctional oligoribonuclease and PAP phosphatase NrnA: AWM75_02485.
- O-Succinyl-L-homoserine + Hydrogen sulfide <=> L-Homocysteine + Succinate (R01288, EC 2.5.1.48). Catalysed by cystathionine gamma-synthase: AWM75_04835.
- D-Glucose 1-phosphate <=> UDP-glucose. UTP + D-Glucose 1-phosphate <=> Diphosphate + UDP-glucose (R00289, EC 2.7.7.9). Catalysed by UTP--glucose-1-phosphate uridylyltransferase: AWM75_05240, AWM75_06195.
- UDP-glucose <=> UDP-glucuronate. UDP-glucose + H2O + 2 NAD+ <=> UDP-glucuronate + 2 NADH + 2 H+ (R00286, EC 1.1.1.22). Catalysed by UDPglucose 6-dehydrogenase: AWM75_03200.
- Ethanol <=> Acetaldehyde. Ethanol + NAD+ <=> Acetaldehyde + NADH + H+ (R00754, EC 1.1.1.1). Catalysed by acetaldehyde dehydrogenase / alcohol dehydrogenase: AWM75_01495; alcohol dehydrogenase, propanol-preferring: adhP (AWM75_01675).
- beta-D-Glucose <=> beta-D-Glucose 6-phosphate. ATP + beta-D-Glucose <=> ADP + beta-D-Glucose 6-phosphate (R01600, EC 2.7.1.2). Catalysed by glucokinase: AWM75_02420.
- alpha-D-Glucose <=> alpha-D-Glucose 6-phosphate. ATP + alpha-D-Glucose <=> ADP + alpha-D-Glucose 6-phosphate (R01786, EC 2.7.1.2). Catalysed by glucokinase: AWM75_02420.
- D-Glucose 1-phosphate <=> alpha-D-Glucose 6-phosphate (R00959, EC 5.4.2.2). Catalysed by phosphoglucomutase: AWM75_05250.
- Butanal <=> Butanoyl-CoA. Butanal + CoA + NAD+ <=> Butanoyl-CoA + NADH + H+ (R01172, EC 1.2.1.10). Catalysed by acetaldehyde dehydrogenase / alcohol dehydrogenase: AWM75_01495.
- Butanoyl-CoA <=> Crotonoyl-CoA. Butanoyl-CoA + NAD+ <=> Crotonoyl-CoA + NADH + H+ (R01171, EC 1.3.1.44). Catalysed by enoyl-[acyl-carrier protein] reductase / trans-2-enoyl-CoA reductase (NAD+): AWM75_05625.
- 2-Deoxy-5-keto-D-gluconic acid 6-phosphate <=> Glycerone phosphate. 2-Deoxy-5-keto-D-gluconic acid 6-phosphate <=> 3-Oxopropanoate + Glycerone phosphate (R05378, EC 4.1.2.29). Catalysed by 6-phospho-5-dehydro-2-deoxy-D-gluconate aldolase: AWM75_03950.
- Benzoyl phosphate <=> Benzoate. Benzoyl phosphate + H2O <=> Benzoate + Orthophosphate (R01421, EC 3.6.1.7). Catalysed by acylphosphatase: AWM75_06675.
- D-Glucuronate <=> D-Fructuronate (R01482, EC 5.3.1.12). Catalysed by glucuronate isomerase: AWM75_03025.
- L-Homoserine <=> O-Phospho-L-homoserine. ATP + L-Homoserine <=> ADP + O-Phospho-L-homoserine (R01771, EC 2.7.1.39). Catalysed by homoserine kinase: AWM75_06465.
- O-Phospho-L-homoserine <=> L-Threonine. O-Phospho-L-homoserine + H2O <=> L-Threonine + Orthophosphate (R01466, EC 4.2.3.1). Catalysed by threonine synthase: AWM75_02985.
- L-Homoserine <=> L-Aspartate 4-semialdehyde. L-Homoserine + NAD+ <=> L-Aspartate 4-semialdehyde + NADH + H+ (R01773, EC 1.1.1.3). Catalysed by homoserine dehydrogenase: AWM75_06460.
- L-Homoserine <=> L-Aspartate 4-semialdehyde. L-Homoserine + NADP+ <=> L-Aspartate 4-semialdehyde + NADPH + H+ (R01775, EC 1.1.1.3). Catalysed by homoserine dehydrogenase: AWM75_06460.
- L-Homoserine <=> O-Succinyl-L-homoserine. Succinyl-CoA + L-Homoserine <=> CoA + O-Succinyl-L-homoserine (R01777, EC 2.3.1.46). Catalysed by homoserine O-succinyltransferase/O-acetyltransferase: AWM75_06405.
- (S)-Lactate <=> Pyruvate. (S)-Lactate + NAD+ <=> Pyruvate + NADH + H+ (R00703, EC 1.1.1.27). Catalysed by L-lactate dehydrogenase: AWM75_03430, AWM75_03765.
- N-Succinyl-LL-2,6-diaminoheptanedioate <=> LL-2,6-Diaminoheptanedioate. N-Succinyl-LL-2,6-diaminoheptanedioate + H2O <=> Succinate + LL-2,6-Diaminoheptanedioate (R02734, EC 3.5.1.18). Catalysed by succinyl-diaminopimelate desuccinylase: AWM75_00750, AWM75_03060, AWM75_03440, AWM75_03445, AWM75_05460.
- meso-2,6-Diaminoheptanedioate <=> L-Lysine. meso-2,6-Diaminoheptanedioate <=> L-Lysine + CO2 (R00451, EC 4.1.1.20). Catalysed by diaminopimelate decarboxylase: AWM75_00435.
- D-Fructose <=> D-Fructose 1-phosphate. Protein N(pi)-phospho-L-histidine + D-Fructose <=> Protein histidine + D-Fructose 1-phosphate (R03232, EC 2.7.1.202). Catalysed by fructose PTS system EIIBC or EIIC component: AWM75_00395.
- 2-Aminoethylphosphonate <=> Phosphonoacetaldehyde. 2-Aminoethylphosphonate + Pyruvate <=> Phosphonoacetaldehyde + L-Alanine (R04152, EC 2.6.1.37). Catalysed by 2-aminoethylphosphonate-pyruvate transaminase: AWM75_00065.
- O-Phospho-L-serine <=> 3-Phosphonooxypyruvate. O-Phospho-L-serine + 2-Oxoglutarate <=> 3-Phosphonooxypyruvate + L-Glutamate (R04173, EC 2.6.1.52). Catalysed by phosphoserine aminotransferase: AWM75_01725.
- 2,3,4,5-Tetrahydrodipicolinate <=> (2S,4S)-4-Hydroxy-2,3,4,5-tetrahydrodipicolinate. 2,3,4,5-Tetrahydrodipicolinate + NAD+ + H2O <=> (2S,4S)-4-Hydroxy-2,3,4,5-tetrahydrodipicolinate + NADH + H+ (R04198, EC 1.17.1.8). Catalysed by 4-hydroxy-tetrahydrodipicolinate reductase: AWM75_06840.
- 2,3,4,5-Tetrahydrodipicolinate <=> (2S,4S)-4-Hydroxy-2,3,4,5-tetrahydrodipicolinate. 2,3,4,5-Tetrahydrodipicolinate + NADP+ + H2O <=> (2S,4S)-4-Hydroxy-2,3,4,5-tetrahydrodipicolinate + NADPH + H+ (R04199, EC 1.17.1.8). Catalysed by 4-hydroxy-tetrahydrodipicolinate reductase: AWM75_06840.
- 3-Sulfocatechol <=> 2-Hydroxymuconate. 3-Sulfocatechol + Oxygen + H2O <=> 2-Hydroxymuconate + Sulfite (R07795, EC 1.13.11.2). Catalysed by catechol 2,3-dioxygenase: AWM75_06660.
- Chloroacetaldehyde <=> Chloroacetic acid. Chloroacetaldehyde + NAD+ + H2O <=> Chloroacetic acid + NADH + H+ (R05286, EC 1.2.1.3). Catalysed by aldehyde dehydrogenase (NAD+): AWM75_04260.
- trans-3-Chloro-2-propene-1-ol <=> trans-3-Chloroallyl aldehyde. trans-3-Chloro-2-propene-1-ol + NAD+ <=> trans-3-Chloroallyl aldehyde + NADH + H+ (R05233, EC 1.1.1.1). Catalysed by acetaldehyde dehydrogenase / alcohol dehydrogenase: AWM75_01495; alcohol dehydrogenase, propanol-preferring: adhP.
- trans-3-Chloroallyl aldehyde <=> trans-3-Chloroacrylic acid. trans-3-Chloroallyl aldehyde + H2O <=> trans-3-Chloroacrylic acid + 2 H+ (R05237, EC 1.2.1.3). Catalysed by aldehyde dehydrogenase (NAD+): AWM75_04260.
- cis-3-Chloro-2-propene-1-ol <=> cis-3-Chloroallyl aldehyde. cis-3-Chloro-2-propene-1-ol + NAD+ <=> cis-3-Chloroallyl aldehyde + NADH + H+ (R05234, EC 1.1.1.1). Catalysed by acetaldehyde dehydrogenase / alcohol dehydrogenase: AWM75_01495; alcohol dehydrogenase, propanol-preferring: adhP.
- cis-3-Chloroallyl aldehyde <=> cis-3-Chloroacrylic acid. cis-3-Chloroallyl aldehyde + H2O <=> cis-3-Chloroacrylic acid + 2 H+ (R05238, EC 1.2.1.3). Catalysed by aldehyde dehydrogenase (NAD+): AWM75_04260.
- 3-Vinylcatechol <=> 2-Hydroxy-6-oxoocta-2,4,7-trienoate. 3-Vinylcatechol + Oxygen <=> 2-Hydroxy-6-oxoocta-2,4,7-trienoate (R05404, EC 1.13.11.2). Catalysed by catechol 2,3-dioxygenase: AWM75_06660.
- 4-Chlorocatechol <=> 5-Chloro-2-hydroxymuconic semialdehyde. 4-Chlorocatechol + Oxygen <=> 5-Chloro-2-hydroxymuconic semialdehyde (R05406, EC 1.13.11.2). Catalysed by catechol 2,3-dioxygenase: AWM75_06660.
- D-Mannonate <=> 2-Dehydro-3-deoxy-D-gluconate. D-Mannonate <=> 2-Dehydro-3-deoxy-D-gluconate + H2O (R05606, EC 4.2.1.8). Catalysed by mannonate dehydratase: AWM75_03050.
- 1-Hydroxymethylnaphthalene <=> 1-Naphthaldehyde. 1-Hydroxymethylnaphthalene + NAD+ <=> 1-Naphthaldehyde + NADH + H+ (R06917, EC 1.1.1.1). Catalysed by acetaldehyde dehydrogenase / alcohol dehydrogenase: AWM75_01495; alcohol dehydrogenase, propanol-preferring: adhP.
- (2-Naphthyl)methanol <=> 2-Naphthaldehyde. (2-Naphthyl)methanol + NAD+ <=> 2-Naphthaldehyde + NADH + H+ (R06927, EC 1.1.1.1). Catalysed by acetaldehyde dehydrogenase / alcohol dehydrogenase: AWM75_01495; alcohol dehydrogenase, propanol-preferring: adhP.
- 2-Phenylacetamide <=> Phenylacetic acid. 2-Phenylacetamide + H2O <=> Phenylacetic acid + Ammonia (R02540, EC 3.5.1.4). Catalysed by amidase: AWM75_00745.
- Benzamide <=> Benzoate. Benzamide + H2O <=> Benzoate + Ammonia (R05590, EC 3.5.1.4). Catalysed by amidase: AWM75_00745.
- Methanesulfonic acid <=> Sulfite. Methanesulfonic acid + Reduced FMN + Oxygen <=> FMN + Sulfite + H2O + Formaldehyde (R10206, EC 1.14.14.34, 1.14.14.5). Catalysed by FMN reductase: AWM75_04850.

Modules complete in this genome:
- Pentose phosphate pathway, oxidative phase, glucose-6P => ribulose-5P (M00006)
- Phosphate acetyltransferase-acetate kinase pathway, acetyl-CoA => acetate (M00579)
